CL_bin_2_pep (JianfengLiu1/Biohydrogen_GEMs_iMeta): Glutamate metabolism
Organism: an organism or community that the file does not name
5 reactions and 8 genes.
The model file names no subsystems; reactions are grouped by the subsystem or pathway that their identifiers have in BiGG, VMH, KEGG or MetaCyc, so a group may be only a fragment of its pathway.

- N-Acetyl-D-glucosamine 1-phosphate + H+ + UTP ⇌ Diphosphate + UDP-N-acetyl-D-galactosamine in the cytosol. UDP N acetylglucosamine diphosphorylase (EC 2.7.7.23), encoded by CL_bin_2_GM001398.
- ATP + L-Glutamate + Ammonium → ADP + L-Glutamine + H+ + Phosphate in the cytosol. Glutamine synthetase (EC 6.3.1.2), encoded by CL_bin_2_GM001047.
- L-Glutamine + H2O → L-Glutamate + Ammonium in the cytosol. Glutaminase (EC 1.4.1.13, 1.4.7.1, 3.5.1.2, 3.5.1.38, 4.3.3.6, 6.3.4.2, 6.3.5.2, 6.3.5.4, 6.3.5.5), encoded by CL_bin_2_GM000646 or CL_bin_2_GM001538 or CL_bin_2_GM001627.
- L-Glutamate + H2O + NAD+ ⇌ 2-Oxoglutarate + H+ + NADH + Ammonium in the cytosol. Glutamate dehydrogenase  NAD (EC 1.4.1.2, 1.4.1.3, 1.4.1.4), encoded by CL_bin_2_GM001048.
- 2-Oxoglutarate + L-Glutamine + H+ + NADPH → 2 L-Glutamate + NADP+ in the cytosol. Glutamate synthase (NADPH) (EC 1.4.1.13), encoded by CL_bin_2_GM000266 or (CL_bin_2_GM000266 and CL_bin_2_GM000761).

Genes: CL_bin_2_GM001047, CL_bin_2_GM001048, CL_bin_2_GM000646, CL_bin_2_GM001538, CL_bin_2_GM001627, CL_bin_2_GM000266, CL_bin_2_GM000761, CL_bin_2_GM001398